Tryptophan metabolism in Helicobacter pullorum MIT 98-5489
Subsystem of AGORA 1.03 Helicobacter pullorum MIT 98-5489, a genome-scale metabolic model of Helicobacter pullorum MIT 98-5489. It holds 9 reactions and 7 genes.

1. anthranilate synthase (ANS), EC 4.1.3.27
   chorismate + L-glutamine → anthranilate + L-glutamate(1-) + H+ + pyruvate  (cytosol)
   Genes: 537972.5.peg.1347 and 537972.5.peg.1348

2. anthranilate phosphoribosyltransferase (ANPRT), EC 2.4.2.18
   anthranilate + 5-Phospho-alpha-D-ribose 1-diphosphate → Diphosphate + N-(5-Phospho-D-ribosyl)anthranilate  (cytosol)
   Genes: 537972.5.peg.1347

3. phosphoribosylanthranilate isomerase (PRAI), EC 5.3.1.24
   N-(5-Phospho-D-ribosyl)anthranilate ⇌ 1-(2-Carboxyphenylamino)-1-deoxy-D-ribulose 5-phosphate  (cytosol)
   Genes: 537972.5.peg.1346

4. indole-3-glycerol-phosphate synthase (IGPS), EC 4.1.1.48
   1-(2-Carboxyphenylamino)-1-deoxy-D-ribulose 5-phosphate + H+ → C-(3-Indolyl)-glycerol 3-phosphate + CO2 + H2O  (cytosol)
   Genes: 537972.5.peg.1346 or 537972.5.peg.1816

5. tryptophan synthase (indoleglycerol phosphate) (TRPS1), EC 4.2.1.20
   C-(3-Indolyl)-glycerol 3-phosphate + L-serine → Glyceraldehyde 3-phosphate + H2O + L-tryptophan  (cytosol)
   Genes: 537972.5.peg.1349 and 537972.5.peg.1350

6. tryptophan transaminase (TRPTA), EC 2.6.1.27
   2-Oxoglutarate + L-tryptophan ⇌ L-glutamate(1-) + Indolepyruvate  (cytosol)
   Genes: 537972.5.peg.381

7. tryptophan synthase (indoleglycerol phosphate) (TRPS3), EC 4.1.2.8, 4.2.1.20
   C-(3-Indolyl)-glycerol 3-phosphate → Glyceraldehyde 3-phosphate + Indole  (cytosol)
   Genes: 537972.5.peg.1349 and 537972.5.peg.1350

8. tryptophan synthase (indole) (TRPS2), EC 4.2.1.122, 4.2.1.20
   Indole + L-serine → H2O + L-tryptophan  (cytosol)
   Genes: 537972.5.peg.1349 and 537972.5.peg.1350

9. anthranilate synthase 2 (ANS2), EC 4.1.3.27
   chorismate + Ammonium → anthranilate + H2O + H+ + pyruvate  (cytosol)
   Genes: 537972.5.peg.1347 and 537972.5.peg.1348